One subsystem of AGORA2 Salmonella enterica subsp enterica serovar Agona str 30 H 04, a genome-scale metabolic model of Salmonella enterica subsp enterica serovar Agona str 30 H 04, version 2.01: 5 reactions and 6 genes.

1. 6-phospho-3-hexuloisomerase, EC 5.3.1.27
   D-arabino-6-Phospho-hex-3-ulose <=> D-Fructose 6-phosphate  (cytosol)
   Genes: SA30_RS07600 or (WP_001149561.1 or SA30_RS08880)

2. alpha,beta-Dihydroxyethyl-TPP:formaldehyde glycolaldehydetransferase
   alpha,beta-Dihydroxyethyl-ThDP + formaldehyde <=> glycerone + H+ + Thiamine diphosphate  (cytosol)
   Genes: WP_000006778.1

3. D-Xylulose-5-phosphate:formaldehyde glycolaldehydetransferase
   formaldehyde + D-xylulose 5-phosphate(2-) <=> glycerone + Glyceraldehyde 3-phosphate  (cytosol)
   Genes: WP_000006778.1

4. formaldehyde dehydrogenase, EC 1.1.1, 1.1.1.284
   hydroxymethylglutathione + NAD+ <=> S-formylglutathionate(1-) + H+ + NADH  (cytosol)
   Genes: SA30_RS14570

5. S-(hydroxymethyl)glutathione:NADP+ oxidoreductase, EC 1.1.1.284
   S-(hydroxymethyl)glutathione(1-) + NADP+ <=> S-formylglutathionate(1-) + H+ + NADPH  (cytosol)
   Genes: WP_000646110.1 or SA30_RS14570

Subsystem: Methane metabolism